One subsystem of AGORA2 Clostridioides mangenotii TR, a genome-scale metabolic model of Clostridioides mangenotii TR, version 2.01: 6 reactions and 10 genes.

- L-alanine <-> D-alanine in the cytosol. Alanine Racemase (EC 5.1.1.1), encoded by T473_RS0106665.
- 2 D-alanine + ATP -> ADP + D-Alanyl-D-alanine + proton + hydrogenphosphate in the cytosol. D-alanine--D-alanine ligase (EC 6.3.2.4), no gene assigned.
- L-asparagine + Water -> L-aspartate + Ammonium in the cytosol. L-Asparagine Amidohydrolase / Cyanoamino Acid Metabolism / Nitrogen Metabolism Ec:3.5.1.1 Ec:3.5.1.38, encoded by T473_RS0102550.
- L-aspartate + ATP + L-citrulline -> AMP + N(omega)-(L-Arginino)succinate + proton + Diphosphate in the cytosol. Argininosuccinate Synthase (EC 6.3.4.5), encoded by T473_RS0108200.
- N(omega)-(L-Arginino)succinate <-> L-arginine + Fumarate in the cytosol. Argininosuccinate Lyase (EC 4.3.2.1), encoded by T473_RS0102495.
- 2-Oxoglutarate + L-aspartate <-> L-glutamate + Oxaloacetate in the cytosol. Aspartate Transaminase (EC 2.6.1.1), encoded by T473_RS0110460 or T473_RS0103325 or T473_RS0112290 or T473_RS0103155 or T473_RS0113765 or T473_RS0100385.

Subsystem: Alanine and aspartate metabolism